One subsystem of Path2Models BMID000000142160, a genome-scale metabolic model of Clostridium difficile BI1: 16 reactions and 22 genes.
The model assigns no subsystems; reactions are grouped by the KEGG pathway of their KEGG reaction, so a group may be only a fragment of its pathway. Arrows are two-way because the pipeline did not curate directions.

1. (S)-malate hydro-lyase (fumarate-forming), EC 4.2.1.2
   H2O + fumarate(2-) <=> (S)-malate  (intracellular)
   Genes: CDBI1_04495 or CDBI1_04500
   KEGG R01082

2. isocitrate hydro-lyase (cis-aconitate-forming), EC 4.2.1.3
   H2O + cis-aconitate(3-) <=> isocitrate(3-)  (intracellular)
   Genes: CDBI1_04010
   KEGG R01900

3. Isocitrate:NAD+ oxidoreductase (decarboxylating), EC 1.1.1.286, 1.1.1.41
   NAD(+) + isocitrate(3-) <=> NADH(2-) + CO(2) + 2-oxoglutarate  (intracellular)
   Genes: CDBI1_04015
   KEGG R00709

4. 2-oxoglutarate:ferredoxin oxidoreductase (decarboxylating), EC 1.2.7.3
   2 H(+) + CO(2) + 2 reduced ferredoxin + succinyl-CoA(5-) <=> CoA + 2 oxidized ferredoxin + 2-oxoglutarate  (intracellular)
   Genes: CDBI1_00645 or CDBI1_00650 or CDBI1_00655 or CDBI1_00660 or CDBI1_10665 or CDBI1_10670 or CDBI1_10680 or CDBI1_00210 or CDBI1_03455
   KEGG R01197

5. R00621, EC 1.2.4.2
   2 H(+) + 2-oxoglutarate + Thiamine diphosphate <=> CO(2) + 3-Carboxy-1-hydroxypropyl-ThPP  (intracellular)
   Genes: CDBI1_00210 or CDBI1_00645 or CDBI1_00650 or CDBI1_00655 or CDBI1_00660 or CDBI1_03455 or CDBI1_10665 or CDBI1_10670 or CDBI1_10680
   KEGG R00621

6. R03316, EC 1.2.4.2
   [Dihydrolipoyllysine-residue succinyltransferase] S-succinyldihydrolipoyllysine + Thiamine diphosphate <=> 3-Carboxy-1-hydroxypropyl-ThPP + Enzyme N6-(lipoyl)lysine  (intracellular)
   Genes: CDBI1_00210 or CDBI1_00645 or CDBI1_00650 or CDBI1_00655 or CDBI1_00660 or CDBI1_03455 or CDBI1_10665 or CDBI1_10670 or CDBI1_10680
   KEGG R03316

7. R03270, EC 1.2.4.1
   H(+) + [Dihydrolipoyllysine-residue acetyltransferase] S-acetyldihydrolipoyllysine + Thiamine diphosphate <=> 2-Hydroxyethyl-ThPP + Enzyme N6-(lipoyl)lysine  (intracellular)
   Genes: CDBI1_00195 or CDBI1_00200 or CDBI1_00205 or CDBI1_00210 or CDBI1_03455
   KEGG R03270

8. pyruvate:thiamin diphosphate acetaldehydetransferase (decarboxylating), EC 1.2.4.1, 2.2.1.6, 4.1.1.1
   H(+) + H(+) + pyruvate + Thiamine diphosphate <=> CO(2) + 2-Hydroxyethyl-ThPP  (intracellular)
   Genes: CDBI1_00195 or CDBI1_00200 or CDBI1_07350 or CDBI1_00205 or CDBI1_00210 or CDBI1_03455
   KEGG R00014

9. pyruvate:ferredoxin 2-oxidoreductase (CoA-acetylating), EC 1.2.7.-, 1.2.7.1
   H(+) + CO(2) + reduced ferredoxin + acetyl-CoA(4-) <=> CoA + oxidized ferredoxin + pyruvate  (intracellular)
   Genes: CDBI1_13050 or CDBI1_00195 or CDBI1_00200 or CDBI1_00205 or CDBI1_00210 or CDBI1_03455 or CDBI1_03635 or CDBI1_04970 or CDBI1_16090
   KEGG R01196

10. Pyruvate:carbon-dioxide ligase (ADP-forming), EC 6.4.1.1
   pyruvate + ATP + bicarbonate <=> H(+) + oxaloacetate + ADP + phosphate  (intracellular)
   Genes: CDBI1_00120
   KEGG R00344

11. oxalosuccinate carboxy-lyase (2-oxoglutarate-forming), EC 1.1.1.41, 1.1.1.42, 4.1.1.-
   H(+) + oxalatosuccinate(3-) <=> CO(2) + 2-oxoglutarate  (intracellular)
   Genes: CDBI1_04015
   KEGG R00268

12. enzyme N6-(dihydrolipoyl)lysine:NAD+ oxidoreductase, EC 1.8.1.4
   H(+) + NADH(2-) + Enzyme N6-(lipoyl)lysine <=> dihydrolipoylprotein + NAD(+)  (intracellular)
   Genes: CDBI1_00210 or CDBI1_03455 or CDBI1_00645 or CDBI1_00650 or CDBI1_00655 or CDBI1_00660 or CDBI1_10665 or CDBI1_10670 or CDBI1_10680 or CDBI1_00195 or CDBI1_00200 or CDBI1_00205
   KEGG R07618

13. acetyl-CoA:enzyme N6-(dihydrolipoyl)lysine S-acetyltransferase, EC 2.3.1.12
   dihydrolipoylprotein + acetyl-CoA(4-) <=> CoA + [Dihydrolipoyllysine-residue acetyltransferase] S-acetyldihydrolipoyllysine  (intracellular)
   Genes: CDBI1_00205 or CDBI1_00195 or CDBI1_00200 or CDBI1_00210 or CDBI1_03455
   KEGG R02569

14. succinyl-CoA:enzyme N6-(dihydrolipoyl)lysine S-succinyltransferase, EC 2.3.1.61
   dihydrolipoylprotein + succinyl-CoA(5-) <=> CoA + [Dihydrolipoyllysine-residue succinyltransferase] S-succinyldihydrolipoyllysine  (intracellular)
   Genes: CDBI1_00210 or CDBI1_00645 or CDBI1_00650 or CDBI1_00655 or CDBI1_00660 or CDBI1_03455 or CDBI1_10665 or CDBI1_10670 or CDBI1_10680
   KEGG R02570

15. Isocitrate:NADP+ oxidoreductase, EC 1.1.1.42
   H(+) + oxalatosuccinate(3-) + NADPH <=> NADP(+) + isocitrate(3-)  (intracellular)
   Genes: CDBI1_04015
   KEGG R01899

16. citrate hydro-lyase (cis-aconitate-forming), EC 4.2.1.3, 4.2.1.4
   H2O + cis-aconitate(3-) <=> citrate  (intracellular)
   Genes: CDBI1_04010
   KEGG R01325

Genes: CDBI1_00195, CDBI1_00200, CDBI1_07350, CDBI1_00205, CDBI1_00210, CDBI1_03455, CDBI1_00645, CDBI1_00650, CDBI1_00655, CDBI1_00660, CDBI1_10665, CDBI1_10670, CDBI1_10680, CDBI1_04015, CDBI1_04495, CDBI1_04500, CDBI1_04010, CDBI1_00120, CDBI1_13050, CDBI1_03635, CDBI1_04970, CDBI1_16090

Subsystem: Citrate cycle (TCA cycle)